One subsystem of Lactobacillus brevis strain 47f (Tjmoutinho/Lactobacillus), a genome-scale metabolic model of Levilactobacillus brevis: 3 reactions and 2 genes.
The model file names no subsystems; reactions are grouped by the subsystem or pathway that their identifiers have in BiGG, VMH, KEGG or MetaCyc, so a group may be only a fragment of its pathway.

1. (R,R)-Butane-2,3-diol:NAD+ oxidoreductase, EC 1.1.1.4
   NAD + BDOH ⇌ NADH + H+ + ACTN  (cytosol)
   Genes: 1580__SBML_DOT:SBML_DOT__peg_._535

2. (R)-Acetoin racemase, EC 5.1.2.4
   ACTN ⇌ (S)-Acetoin  (cytosol)
   Genes: 1580__SBML_DOT:SBML_DOT__peg_._267

3. Acetoin:NAD+ oxidoreductase, EC 1.1.1.-, 1.1.1.304, 1.1.1.5
   NAD + ACTN ⇌ NADH + H+ + DTYL  (cytosol)
   Genes: 1580__SBML_DOT:SBML_DOT__peg_._535

Genes: 1580__SBML_DOT:SBML_DOT__peg_._535, 1580__SBML_DOT:SBML_DOT__peg_._267

Subsystem: Butanoate metabolism